Reactions with no subsystem in an organism or community that the file does not name (part 1 of 3)
Subsystem of Pseudomonas_SEED_model (gregmedlock/psy_recon), a genome-scale metabolic model of an organism or community that the file does not name. It holds 534 reactions.

- glycogen(n-1) <=> in the cytosol_0. EX_cpd15302_b, no gene assigned.
- S-Adenosyl-4-methylthio-2-oxobutanoate <=> in the cytosol_0. EX_cpd02701_b, no gene assigned.
- Biomass <=> in the cytosol_0. EX_cpd11416_b, no gene assigned.
- H+ <=> in the extracellular_0. EX_cpd00067_b, no gene assigned.
- Fumarate <=> in the extracellular_0. EX_cpd00106_b, no gene assigned.
- Nitrite <=> in the extracellular_0. EX_cpd00075_b, no gene assigned.
- Succinate <=> in the extracellular_0. EX_cpd00036_b, no gene assigned.
- L-methionine R-oxide <=> in the extracellular_0. EX_cpd11576_b, no gene assigned.
- Pb <=> in the extracellular_0. EX_cpd04097_b, no gene assigned.
- Xylose <=> in the extracellular_0. EX_cpd00154_b, no gene assigned.
- L-alanylglycine <=> in the extracellular_0. EX_cpd11585_b, no gene assigned.
- ala-L-Thr-L <=> in the extracellular_0. EX_cpd11582_b, no gene assigned.
- PPi <=> in the extracellular_0. EX_cpd00012_b, no gene assigned.
- ala-L-glu-L <=> in the extracellular_0. EX_cpd11586_b, no gene assigned.
- Salicin <=> in the extracellular_0. EX_cpd01030_b, no gene assigned.
- L-Proline <=> in the extracellular_0. EX_cpd00129_b, no gene assigned.
- Na+ <=> in the extracellular_0. EX_cpd00971_b, no gene assigned.
- Cd2+ <=> in the extracellular_0. EX_cpd01012_b, no gene assigned.
- Cbl <=> in the extracellular_0. EX_cpd00635_b, no gene assigned.
- GLUM <=> in the extracellular_0. EX_cpd00276_b, no gene assigned.
- D-Fructose <=> in the extracellular_0. EX_cpd00082_b, no gene assigned.
- Glycerol-3-phosphate <=> in the extracellular_0. EX_cpd00080_b, no gene assigned.
- H2O <=> in the extracellular_0. EX_cpd00001_b, no gene assigned.
- Ubiquinone-8 <=> in the extracellular_0. EX_cpd15560_b, no gene assigned.
- Ubiquinol-8 <=> in the extracellular_0. EX_cpd15561_b, no gene assigned.
- Ca2+ <=> in the extracellular_0. EX_cpd00063_b, no gene assigned.
- Cu2+ <=> in the extracellular_0. EX_cpd00058_b, no gene assigned.
- L-Leucine <=> in the extracellular_0. EX_cpd00107_b, no gene assigned.
- D-Mannitol <=> in the extracellular_0. EX_cpd00314_b, no gene assigned.
- Cys-Gly <=> in the extracellular_0. EX_cpd01017_b, no gene assigned.
- NH3 <=> in the extracellular_0. EX_cpd00013_b, no gene assigned.
- hexanesulfonate <=> in the extracellular_0. EX_cpd11578_b, no gene assigned.
- Malonate <=> in the extracellular_0. EX_cpd00308_b, no gene assigned.
- Maltose <=> in the extracellular_0. EX_cpd00179_b, no gene assigned.
- Nicotinamide ribonucleotide <=> in the extracellular_0. EX_cpd00355_b, no gene assigned.
- Glycerol <=> in the extracellular_0. EX_cpd00100_b, no gene assigned.
- Gly-Met <=> in the extracellular_0. EX_cpd11591_b, no gene assigned.
- Phosphate <=> in the extracellular_0. EX_cpd00009_b, no gene assigned.
- GABA <=> in the extracellular_0. EX_cpd00281_b, no gene assigned.
- L-Methionine <=> in the extracellular_0. EX_cpd00060_b, no gene assigned.
- Zn2+ <=> in the extracellular_0. EX_cpd00034_b, no gene assigned.
- fe3 <=> in the extracellular_0. EX_cpd10516_b, no gene assigned.
- Palmitate <=> in the extracellular_0. EX_cpd00214_b, no gene assigned.
- L-Histidine <=> in the extracellular_0. EX_cpd00119_b, no gene assigned.
- ala-L-asp-L <=> in the extracellular_0. EX_cpd11593_b, no gene assigned.
- Sucrose <=> in the extracellular_0. EX_cpd00076_b, no gene assigned.
- L-Isoleucine <=> in the extracellular_0. EX_cpd00322_b, no gene assigned.
- ethanesulfonate <=> in the extracellular_0. EX_cpd11579_b, no gene assigned.
- Dulcose <=> in the extracellular_0. EX_cpd01171_b, no gene assigned.
- Taurine <=> in the extracellular_0. EX_cpd00210_b, no gene assigned.
- Gly-Phe <=> in the extracellular_0. EX_cpd15605_b, no gene assigned.
- Spermidine <=> in the extracellular_0. EX_cpd00264_b, no gene assigned.
- L-Serine <=> in the extracellular_0. EX_cpd00054_b, no gene assigned.
- D-Methionine <=> in the extracellular_0. EX_cpd00637_b, no gene assigned.
- N-Acetyl-D-glucosamine <=> in the extracellular_0. EX_cpd00122_b, no gene assigned.
- Gly-Cys <=> in the extracellular_0. EX_cpd15603_b, no gene assigned.
- Ursin <=> in the extracellular_0. EX_cpd03696_b, no gene assigned.
- Putrescine <=> in the extracellular_0. EX_cpd00118_b, no gene assigned.
- Glucuronate <=> in the extracellular_0. EX_cpd00164_b, no gene assigned.
- XAN <=> in the extracellular_0. EX_cpd00309_b, no gene assigned.
- Gly-Gln <=> in the extracellular_0. EX_cpd11580_b, no gene assigned.
- Allantoin <=> in the extracellular_0. EX_cpd01092_b, no gene assigned.
- Amylotriose <=> in the extracellular_0. EX_cpd01262_b, no gene assigned.
- Citrate <=> in the extracellular_0. EX_cpd00137_b, no gene assigned.
- Sorbitol <=> in the extracellular_0. EX_cpd00588_b, no gene assigned.
- D-Galacturonate <=> in the extracellular_0. EX_cpd00280_b, no gene assigned.
- Cytosine <=> in the extracellular_0. EX_cpd00307_b, no gene assigned.
- L-Aspartate <=> in the extracellular_0. EX_cpd00041_b, no gene assigned.
- D-Galactonate <=> in the extracellular_0. EX_cpd00653_b, no gene assigned.
- Mg <=> in the extracellular_0. EX_cpd00254_b, no gene assigned.
- K+ <=> in the extracellular_0. EX_cpd00205_b, no gene assigned.
- D-Mannose <=> in the extracellular_0. EX_cpd00138_b, no gene assigned.
- Thiamin <=> in the extracellular_0. EX_cpd00305_b, no gene assigned.
- Thyminose <=> in the extracellular_0. EX_cpd01242_b, no gene assigned.
- Arsenate <=> in the extracellular_0. EX_cpd01048_b, no gene assigned.
- L-Glutamate <=> in the extracellular_0. EX_cpd00023_b, no gene assigned.
- Isethionate <=> in the extracellular_0. EX_cpd03048_b, no gene assigned.
- butanesulfonate <=> in the extracellular_0. EX_cpd11596_b, no gene assigned.
- L-Tryptophan <=> in the extracellular_0. EX_cpd00065_b, no gene assigned.
- Gly-Tyr <=> in the extracellular_0. EX_cpd15606_b, no gene assigned.
- Sulfate <=> in the extracellular_0. EX_cpd00048_b, no gene assigned.
- Myristic acid <=> in the extracellular_0. EX_cpd03847_b, no gene assigned.
- Mn2+ <=> in the extracellular_0. EX_cpd00030_b, no gene assigned.
- Co2+ <=> in the extracellular_0. EX_cpd00149_b, no gene assigned.
- L-Methionine S-oxide <=> in the extracellular_0. EX_cpd01914_b, no gene assigned.
- 2-Oxoglutarate <=> in the extracellular_0. EX_cpd00024_b, no gene assigned.
- Hg2+ <=> in the extracellular_0. EX_cpd00531_b, no gene assigned.
- Ala-Leu <=> in the extracellular_0. EX_cpd11583_b, no gene assigned.
- Aminoethanol <=> in the extracellular_0. EX_cpd00162_b, no gene assigned.
- L-Cysteate <=> in the extracellular_0. EX_cpd00395_b, no gene assigned.
- gly-asp-L <=> in the extracellular_0. EX_cpd11589_b, no gene assigned.
- D-Glucose <=> in the extracellular_0. EX_cpd00027_b, no gene assigned.
- Fe(III)dicitrate <=> in the extracellular_0. EX_cpd03725_b, no gene assigned.
- Nitrate <=> in the extracellular_0. EX_cpd00209_b, no gene assigned.
- MOPS <=> in the extracellular_0. EX_cpd11575_b, no gene assigned.
- TRHL <=> in the extracellular_0. EX_cpd00794_b, no gene assigned.
- D-Ribose <=> in the extracellular_0. EX_cpd00105_b, no gene assigned.
- HYXN <=> in the extracellular_0. EX_cpd00226_b, no gene assigned.
- Sulfoacetate <=> in the extracellular_0. EX_cpd09878_b, no gene assigned.
- gly-pro-L <=> in the extracellular_0. EX_cpd11588_b, no gene assigned.
- H2S2O3 <=> in the extracellular_0. EX_cpd00268_b, no gene assigned.
- Maltohexaose <=> in the extracellular_0. EX_cpd01329_b, no gene assigned.
- Gly-Leu <=> in the extracellular_0. EX_cpd15604_b, no gene assigned.
- L-Tyrosine <=> in the extracellular_0. EX_cpd00069_b, no gene assigned.
- O2 <=> in the extracellular_0. EX_cpd00007_b, no gene assigned.
- Choline <=> in the extracellular_0. EX_cpd00098_b, no gene assigned.
- gly-glu-L <=> in the extracellular_0. EX_cpd11592_b, no gene assigned.
- L-Valine <=> in the extracellular_0. EX_cpd00156_b, no gene assigned.
- methanesulfonate <=> in the extracellular_0. EX_cpd08023_b, no gene assigned.
- Ala-Gln <=> in the extracellular_0. EX_cpd11587_b, no gene assigned.
- Uracil <=> in the extracellular_0. EX_cpd00092_b, no gene assigned.
- Arsenite <=> in the extracellular_0. EX_cpd04098_b, no gene assigned.
- L-Glutamine <=> in the extracellular_0. EX_cpd00053_b, no gene assigned.
- met-L-ala-L <=> in the extracellular_0. EX_cpd11590_b, no gene assigned.
- gly-asn-L <=> in the extracellular_0. EX_cpd11581_b, no gene assigned.
- ocdca <=> in the extracellular_0. EX_cpd01080_b, no gene assigned.
- Ala-His <=> in the extracellular_0. EX_cpd11584_b, no gene assigned.
- L-Phenylalanine <=> in the extracellular_0. EX_cpd00066_b, no gene assigned.
- L-Malate <=> in the extracellular_0. EX_cpd00130_b, no gene assigned.
- L-Lysine <=> in the extracellular_0. EX_cpd00039_b, no gene assigned.
- CO2 <=> in the extracellular_0. EX_cpd00011_b, no gene assigned.
- Heme <=> in the extracellular_0. EX_cpd00028_b, no gene assigned.
- Menaquinone 7 <=> in the extracellular_0. EX_cpd11606_b, no gene assigned.
- Cl- <=> in the extracellular_0. EX_cpd00099_b, no gene assigned.
- Folate <=> in the extracellular_0. EX_cpd00393_b, no gene assigned.
- H2O + N-Acyl-L-aspartate <=> L-Aspartate + Carboxylic acid in the cytosol_0. N-Acyl-L-aspartate amidohydrolase (EC 3.5.1.15), no gene assigned.
- H2O + gly-asp-L <=> Glycine + L-Aspartate in the cytosol_0. aminopeptidase (EC 3.4.13.18), no gene assigned.
- H2O + Gly-Phe <=> Glycine + L-Phenylalanine in the cytosol_0. Gly-Phe aminopeptidase (EC 3.4.11.2), no gene assigned.
- H2O + L-alanylglycine <=> Glycine + L-Alanine in the cytosol_0. aminopeptidase (EC 3.4.13.18), no gene assigned.
- H2O + Gly-Tyr <=> Glycine + L-Tyrosine in the cytosol_0. Gly-Try aminopeptidase (EC 3.4.11.2), no gene assigned.
- H2O + Gly-Gln <=> Glycine + L-Glutamine in the cytosol_0. aminopeptidase (EC 3.4.13.18), no gene assigned.
- H2O + Gly-Cys <=> Glycine + L-Cysteine in the cytosol_0. Gly-Cys aminopeptidase (EC 3.4.11.2), no gene assigned.
- H2O + gly-glu-L <=> L-Glutamate + Glycine in the cytosol_0. methionyl aminopeptidase, no gene assigned.
- ATP + L-Glutamate + 10-Formyltetrahydrofolate => ADP + Phosphate + H+ + 10-Formyl-THF-L-glutamate in the cytosol_0. 10-Formyltetrahydrofolate:L-glutamate ligase (ADP-forming) (EC 6.3.2.12, 6.3.2.17), no gene assigned.
- H2O + ala-L-glu-L <=> L-Glutamate + L-Alanine in the cytosol_0. methionyl aminopeptidase, no gene assigned.
- 2-Oxoglutarate + 4-Hydroxy-L-glutamate <=> L-Glutamate + 4-Hydroxy-2-oxoglutarate in the cytosol_0. 4-Hydroxy-L-glutamate:2-oxoglutarate aminotransferase (EC 2.6.1.23), no gene assigned.
- L-Glutamate + H+ + L-3-Cyanoalanine => H2O + CO2 + gamma-Glutamyl-3-aminopropiononitrile in the cytosol_0. gamma glutamyltranspeptidase family protein (EC 2.3.2.2), no gene assigned.
- ATP + L-Glutamate + H+ <=> ADP + L-Glutamyl 1-phosphate in the cytosol_0. ATP:L-glutamate 1-phosphotransferase (EC 2.7.2.13), no gene assigned.
- 0.00309647 K+ + 0.211073 L-Threonine + 0.00309647 2-Demethylmenaquinone 8 + 0.00309647 Siroheme + 0.200831 L-Aspartate + 0.0841036 CTP + 0.179456 L-Serine + 0.00309647 Fe2+ + 0.375389 L-Leucine + 0.0908319 UTP + 0.0250106 core oligosaccharide lipid A + 0.00309647 5-Methyltetrahydrofolate + 0.00309647 Cl- + 0.00309647 Pyridoxal phosphate + 0.00309647 Zn2+ + 0.241799 L-Isoleucine + 0.010648 Anteisoheptadecanoylcardiolipin (B. subtilis) + 0.00309647 Ca2+ + 0.285438 L-Lysine + 35.5403 H2O + 40.1102 ATP + 0.010648 Dianteisoheptadecanoylphosphatidylglycerol + 0.00309647 10-Formyltetrahydrofolate + 0.00309647 TPP + 0.010648 Diisoheptadecanoylphosphatidylglycerol + 0.0792636 L-Histidine + 0.00309647 Sulfate + 0.00309647 GSH + 0.00309647 NADP + 0.010648 Stearoylcardiolipin (B. subtilis) + 0.127801 L-Methionine + 0.427934 L-Alanine + 0.0250106 Bactoprenyl diphosphate + 0.0472019 L-Tryptophan + 0.00309647 Putrescine + 0.00309647 fe3 + 0.352233 L-Valine + 0.00309647 Tetrahydrofolate + 0.154519 L-Phenylalanine + 0.00309647 Calomide + 0.219088 L-Glutamine + 0.00309647 FAD + 0.0160207 dGTP + 0.120677 L-Tyrosine + 0.010648 Isoheptadecanoylcardiolipin (B. subtilis) + 0.00309647 NAD + 0.00309647 Mg + 0.00309647 Spermidine + 0.010648 phosphatidylethanolamine dioctadecanoyl + 0.00309647 Menaquinone 8 + 0.00309647 S-Adenosyl-L-methionine + 0.00309647 CoA + 0.50987 Glycine + 0.00309647 ACP + DNA replication + 0.0160207 dATP + 0.010648 Phosphatidylglycerol dioctadecanoyl + 0.00309647 Cu2+ + 0.246697 L-Arginine + Protein biosynthesis + 0.0160207 dCTP + 0.010648 Dianteisoheptadecanoylphosphatidylethanolamine + 0.219088 L-Glutamate + 0.00309647 Riboflavin + 0.010648 Diisoheptadecanoylphosphatidylethanolamine + 0.00309647 Ubiquinone-8 + 0.00309647 Mn2+ + 0.200831 L-Asparagine + 0.00309647 Heme + 0.135407 GTP + 0.0160207 TTP + RNA transcription + 0.184355 L-Proline + 0.00309647 Co2+ + 0.0250106 Peptidoglycan polymer (n subunits) + 0.0761465 L-Cysteine => 40 ADP + 0.0250106 Peptidoglycan polymer (n-1 subunits) + 40 H+ + Biomass + 0.484601 PPi + 0.00309647 apo-ACP + 0.00309647 Cobinamide + 0.00309647 Dimethylbenzimidazole + 39.9969 Phosphate in the cytosol_0. GramNegativeBiomass auto biomass, no gene assigned.
- Prenol-45n teichoic acid-glucose substituted + Peptidoglycan polymer (n-1 subunits) <=> H+ + Undecaprenylphosphate + glycerol teichoic acid (n=45), linked, glucose substituted in the cytosol_0. Teichoic acid (glucose substituted) export (EC 3.6.3.40), no gene assigned.
- Prenol-45n teichoic acid + Peptidoglycan polymer (n-1 subunits) <=> H+ + Undecaprenylphosphate + glycerol teichoic acid (n=45), linked, unsubstituted in the cytosol_0. Teichoic acid (unsubstituted) export (EC 3.6.3.40), no gene assigned.
- Prenol-45n teichoic acid-alanine substituted + Peptidoglycan polymer (n-1 subunits) <=> H+ + Undecaprenylphosphate + glycerol teichoic acid (n=45), linked, D-ala substituted in the cytosol_0. Teichoic acid (D-alanine substituted) export (EC 3.6.3.40), no gene assigned.
- Undecaprenyl-diphospho-N-acetylmuramoyl--N-acetylglucosamine-L-ala-D-glu-meso-2-6-diaminopimeloyl-D-ala-D-ala + Peptidoglycan polymer (n-1 subunits) <=> Bactoprenyl diphosphate + Peptidoglycan polymer (n subunits) in the cytosol_0. Peptidoglycan subunit synthesis, no gene assigned.
- H2O + ala-L-Thr-L <=> L-Alanine + L-Threonine in the cytosol_0. methionyl aminopeptidase, no gene assigned.
- H2O + Ala-Gln <=> L-Alanine + L-Glutamine in the cytosol_0. aminopeptidase (EC 3.4.13.18), no gene assigned.
- H2O + ala-L-asp-L <=> L-Alanine + L-Aspartate in the cytosol_0. aminopeptidase (EC 3.4.13.18), no gene assigned.
- H2O + Ala-His <=> L-Alanine + L-Histidine in the cytosol_0. aminopeptidase (EC 3.4.13.18), no gene assigned.
- H2O + H+ + met-L-ala-L <=> L-Alanine + L-Methionine in the cytosol_0. methionyl aminopeptidase, no gene assigned.
- H2O + Gly-Met <=> Glycine + L-Methionine in the cytosol_0. aminopeptidase (EC 3.4.13.18), no gene assigned.
- H2O + Gly-Leu <=> Glycine + L-Leucine in the cytosol_0. Gly-Leu aminopeptidase (EC 3.4.11.2), no gene assigned.
- H2O + Glycodeoxycholate <=> Glycine + Deoxycholate in the cytosol_0. Glycodeoxycholate amidohydrolase (EC 3.5.1.24), no gene assigned.
- H2O + gly-asn-L <=> Glycine + L-Asparagine in the cytosol_0. methionyl aminopeptidase, no gene assigned.
- H2O + Taurodeoxycholate <=> Taurine + Deoxycholate in the cytosol_0. Taurodeoxycholate amidohydrolase (EC 3.5.1.24), no gene assigned.
- O2 + Taurine + FMNH2 => H2O + FMN + H+ + Sulfite + Aminoacetaldehyde in the cytosol_0. FMN-dependent monooxygenase (taurine) (EC 1.14.14.5), no gene assigned.
- H2O + NAD + Aminoacetaldehyde => NADH + Glycine + 2 H+ in the cytosol_0. aldehyde dehydrogenase (aminoacetaldehyde, NAD), no gene assigned.
- H2O + H+ + N(alpha)-Benzyloxycarbonyl-L-leucine <=> CO2 + L-Leucine + Phenylcarbinol in the cytosol_0. N(alpha)-Benzyloxycarbonyl-L-leucine urethanehydrolase (EC 3.5.1.64), no gene assigned.
- H2O + 2 NAD + L-Histidinol <=> 2 NADH + 3 H+ + L-Histidine in the cytosol_0. L-Histidinol:NAD+ oxidoreductase (EC 1.1.1.23), no gene assigned.
- L-Glutamine + D-Glutamyl-peptide <=> NH3 + 5-L-Glutamyl-D-glutamyl-peptide in the cytosol_0. L-Glutamine:D-glutamyl-peptide 5-glutamyltransferase (EC 2.3.2.1), no gene assigned.
- ATP + L-Tyrosine + L-Cysteine + 1-deoxy-D-xylulose5-phosphate => H2O + CO2 + PPi + AMP + L-Alanine + 2 H+ + 4-Methyl-5--2-phosphoethyl-thiazole + 4-Hydroxy-benzylalcohol in the cytosol_0. thiazole phosphate synthesis, no gene assigned.
- O2 + L-Phenylalanine + Tetrahydrobiopterin => L-Tyrosine + 4a-Hydroxytetrahydrobiopterin in the cytosol_0. L phenylalanine tetrahydrobiopterin oxygen oxidoreductase4 hydroxylating (EC 1.14.16.1), no gene assigned.
- 4a-Hydroxytetrahydrobiopterin <=> H2O + Dihydrobiopterin in the cytosol_0. 4a-hydroxytetrahydrobiopterin hydro-lyase (EC 4.2.1.96), no gene assigned.
- H2O + Steryl ester <=> Carboxylic acid + H+ + Sterol in the cytosol_0. Steryl-ester acylhydrolase (EC 3.1.1.13), no gene assigned.
- H2O + Amide <=> NH3 + Carboxylic acid in the cytosol_0. rxn07056 (EC 3.5.1.1, 3.5.1.12, 3.5.1.19), no gene assigned.
- 2 H2O + 2 H+ + Methylenediurea <=> CO2 + 2 NH3 + N-(Hydroxymethyl)urea in the cytosol_0. Methylenediurea aminohydrolase (EC 3.5.3.21), no gene assigned.
- H2O + N-(Aminomethyl)urea <=> NH3 + N-(Hydroxymethyl)urea in the cytosol_0. N-(Aminomethyl)urea aminohydrolase (EC 3.5.3.21), no gene assigned.
- ATP + CoA + fa6 => PPi + AMP + fa6coa in the cytosol_0. FACOAL160(ISO) (EC 6.2.1.3), no gene assigned.
- Glycerol-3-phosphate + fa6coa => CoA + 1-isohexadecanoyl-sn-glycerol 3-phosphate in the cytosol_0. isohexadecanoyl-glycerol-3-phosphate O-acyltransferase (EC 2.3.1.15), no gene assigned.
- CoA + 2 H+ + 14-methyl-pentadecanoyl-ACP <=> fa6coa + ACP in the cytosol_0. 14-methyl-pentadecanoyl-ACP:[acyl-carrier-protein] transferase (EC 2.3.1.0), no gene assigned.
- CoA + Myristoyl-ACP <=> Myristoyl-CoA + ACP in the cytosol_0. Acyl carrier protein acetyltransferase, no gene assigned.
- Glycerol-3-phosphate + Myristoyl-CoA => CoA + 1-tetradecanoyl-sn-glycerol 3-phosphate in the cytosol_0. myristoyl-glycerol-3-phosphate O-acyltransferase (EC 2.3.1.15), no gene assigned.
- H2O + 1-tetradecanoyl-sn-glycerol 3-phosphate <=> H+ + Glycerol-3-phosphate + Myristic acid in the cytosol_0. Lysophospholipase L1 (2-acylglycerophosphotidate, n-C14:0) (periplasm) (EC 3.1.1.5), no gene assigned.
- Glycerol-3-phosphate + CDP-1,2-diisopentadecanoylglycerol <=> CMP + Diisopentadecanoylphosphatidylglycerophosphate in the cytosol_0. isopentadecanoyl-CDPdiacylglycerol:sn-glycerol-3-phosphate 3-phosphatidyltransferase (EC 2.7.8.5), no gene assigned.
- Glycerol-3-phosphate + fa4coa => CoA + 1-anteisopentadecanoyl-sn-glycerol 3-phosphate in the cytosol_0. anteisopentadecanoyl-glycerol-3-phosphate O-acyltransferase (EC 2.3.1.15), no gene assigned.
- Glycerol-3-phosphate + fa11coa => CoA + 1-isoheptadecanoyl-sn-glycerol 3-phosphate in the cytosol_0. isoheptadecanoyl-glycerol-3-phosphate O-acyltransferase (EC 2.3.1.15), no gene assigned.
- fa11coa + 1-isoheptadecanoyl-sn-glycerol 3-phosphate => H+ + 1,2-diisoheptadecanoyl-sn-glycerol 3-phosphate + CoA in the cytosol_0. isoheptadecanoyl-1-acylglycerol-3-phosphate O-acyltransferase (EC 2.3.1.51), no gene assigned.
- ATP + 1,2-Diisoheptadecanoyl-sn-glycerol <=> ADP + 1,2-diisoheptadecanoyl-sn-glycerol 3-phosphate in the cytosol_0. isoheptadecanoyl-Diacylglycerol kinase (EC 2.7.1.107), no gene assigned.
- CTP + 1,2-diisoheptadecanoyl-sn-glycerol 3-phosphate <=> PPi + H+ + CDP-1,2-diisoheptadecanoylglycerol in the cytosol_0. isoheptadecanoyl-phosphatidate cytidylyltransferase (EC 2.7.7.41), no gene assigned.
- L-Serine + CDP-1,2-diisoheptadecanoylglycerol => CMP + 2 H+ + Diisoheptadecanoylphosphatidylserine in the cytosol_0. isoheptadecanoyl-CDPdiacylglycerol-serine O-phosphatidyltransferase (EC 2.7.8.8), no gene assigned.
- 2 H+ + Diisoheptadecanoylphosphatidylserine <=> CO2 + Diisoheptadecanoylphosphatidylethanolamine in the cytosol_0. isoheptadecanoyl-phosphatidylserine decarboxylase (EC 4.1.1.65), no gene assigned.
- Glycerol-3-phosphate + CDP-1,2-diisoheptadecanoylglycerol <=> CMP + Diisoheptadecanoylphosphatidylglycerophosphate in the cytosol_0. isoheptadecanoyl-CDPdiacylglycerol:sn-glycerol-3-phosphate 3-phosphatidyltransferase (EC 2.7.8.5), no gene assigned.
- Diisoheptadecanoylphosphatidylglycerophosphate + H2O => Diisoheptadecanoylphosphatidylglycerol + Phosphate + H+ in the cytosol_0. isoheptadecanoyl-Phosphatidylglycerophosphate phosphohydrolase (EC 3.1.3.27), no gene assigned.
- 2 Diisoheptadecanoylphosphatidylglycerol <=> Glycerol + Isoheptadecanoylcardiolipin (B. subtilis) in the cytosol_0. isoheptadecanoyl-cardiolipin synthase, no gene assigned.
- 2 Phosphatidylglycerol dioctadecanoyl <=> Glycerol + Stearoylcardiolipin (B. subtilis) in the cytosol_0. stearoyl-cardiolipin synthase, no gene assigned.
- H2O + Glycerophosphoglycerol <=> H+ + Glycerol-3-phosphate + Glycerol in the cytosol_0. Glycerophosphodiester phosphodiesterase (Glycerophosphoglycerol) (EC 3.1.4.46), no gene assigned.
- H2O + 2-dodecanoyl-sn-glycerol 3-phosphate <=> 2 H+ + Glycerol-3-phosphate + ddca in the cytosol_0. Lysophospholipase L2 (2-acylglycerophosphotidate, n-C12:0) (EC 3.1.1.5), no gene assigned.
- H2O + 1-dodecanoyl-sn-glycerol 3-phosphate <=> H+ + Glycerol-3-phosphate + ddca in the cytosol_0. Lysophospholipase L1 (2-acylglycerophosphotidate, n-C12:0) (periplasm) (EC 3.1.1.5), no gene assigned.
- H2O + 2-octadec-11-enoyl-sn-glycerol 3-phosphate <=> 2 H+ + Glycerol-3-phosphate + octadecenoate in the cytosol_0. Lysophospholipase L2 (2-acylglycerophosphotidate, n-C18:1) (EC 3.1.1.5), no gene assigned.
- H2O + 1-octadec-11-enoyl-sn-glycerol 3-phosphate <=> 2 H+ + Glycerol-3-phosphate + octadecenoate in the cytosol_0. Lysophospholipase L1 (2-acylglycerophosphotidate, n-C18:1) (periplasm) (EC 3.1.1.5), no gene assigned.
- Glycerol-3-phosphate + CDP-1,2-dianteisopentadecanoylglycerol <=> CMP + Dianteisopentadecanoylphosphatidylglycerophosphate in the cytosol_0. anteisopentadecanoyl-CDPdiacylglycerol:sn-glycerol-3-phosphate 3-phosphatidyltransferase (EC 2.7.8.5), no gene assigned.
- H2O + 1-hexadecanoyl-sn-glycerol 3-phosphate <=> 2 H+ + Glycerol-3-phosphate + Palmitate in the cytosol_0. Lysophospholipase L1 (2-acylglycerophosphotidate, n-C16:0) (periplasm) (EC 3.1.1.5), no gene assigned.
- H+ + Glycerol-3-phosphate + Octadecanoyl-ACP => ACP + 1-octadecanoyl-sn-glycerol 3-phosphate in the cytosol_0. glycerol-3-phosphate acyltransferase (C18:0) (EC 2.3.1.15), no gene assigned.
- CoA + H+ + Octodecanoyl-ACP <=> strcoa + ACP in the cytosol_0. stearyl-ACP:[acyl-carrier-protein] transferase (EC 2.3.1.3), no gene assigned.
- CoA + 2 H+ + 13-methyl-tetra-decanoyl-ACP <=> fa3coa + ACP in the cytosol_0. 13-methyl-tetra-decanoyl-ACP:[acyl-carrier-protein] transferase (EC 2.3.1.0), no gene assigned.
- Glycerol-3-phosphate + fa3coa => CoA + 1-isopentadecanoyl-sn-glycerol 3-phosphate in the cytosol_0. isopentadecanoyl-glycerol-3-phosphate O-acyltransferase (EC 2.3.1.15), no gene assigned.
- 2-Methylbutyryl-CoA + ACP <=> CoA + H+ + 2-methylbutyryl-ACP in the cytosol_0. 2-methylbutanoyl-CoA:[acyl-carrier-protein] transferase (EC 2.3.1.0), no gene assigned.
- Malonyl-acyl-carrierprotein- + 2-methylbutyryl-ACP => CO2 + ACP + 4-methyl-3-oxo-hexanoyl-ACP in the cytosol_0. 4-methyl-3-oxo-hexanoyl-ACP:malonyl-[acyl-carrier-protein] C-acyltransferase (decarboxylating) (EC 2.3.1.0), no gene assigned.
- Isobutyryl-CoA + ACP <=> CoA + H+ + isobutyryl-ACP in the cytosol_0. 2-methylpropionyl-CoA:[acyl-carrier-protein] transferase (EC 2.3.1.0), no gene assigned.
- Malonyl-acyl-carrierprotein- + isobutyryl-ACP => CO2 + ACP + 4-methyl-3-oxo-pentanoyl-ACP in the cytosol_0. 2-methylpropionyl-ACP:malonyl-[acyl-carrier-protein] C-acyltransferase (decarboxylating) (EC 2.3.1.0), no gene assigned.
- CoA + 2 H+ + 14-methyl-hexa-decanoyl-ACP <=> fa12coa + ACP in the cytosol_0. 14-methyl-hexa-decanoyl-ACP:[acyl-carrier-protein] transferase (EC 2.3.1.0), no gene assigned.
- Glycerol-3-phosphate + fa12coa => CoA + 1-anteisoheptadecanoyl-sn-glycerol 3-phosphate in the cytosol_0. anteisoheptadecanoyl-glycerol-3-phosphate O-acyltransferase (EC 2.3.1.15), no gene assigned.
- fa12coa + 1-anteisoheptadecanoyl-sn-glycerol 3-phosphate => CoA + 1,2-dianteisoheptadecanoyl-sn-glycerol 3-phosphate + H+ in the cytosol_0. anteisoheptadecanoyl-1-acylglycerol-3-phosphate O-acyltransferase (EC 2.3.1.51), no gene assigned.
- ATP + 1,2-Dianteisoheptadecanoyl-sn-glycerol <=> ADP + 1,2-dianteisoheptadecanoyl-sn-glycerol 3-phosphate in the cytosol_0. anteisoheptadecanoyl-Diacylglycerol kinase (EC 2.7.1.107), no gene assigned.
- CTP + 1,2-dianteisoheptadecanoyl-sn-glycerol 3-phosphate <=> PPi + H+ + CDP-1,2-dianteisoheptadecanoylglycerol in the cytosol_0. anteisoheptadecanoyl-phosphatidate cytidylyltransferase (EC 2.7.7.41), no gene assigned.
- L-Serine + CDP-1,2-dianteisoheptadecanoylglycerol => CMP + 2 H+ + Dianteisoheptadecanoylphosphatidylserine in the cytosol_0. anteisoheptadecanoyl-CDPdiacylglycerol-serine O-phosphatidyltransferase (EC 2.7.8.8), no gene assigned.
- 2 H+ + Dianteisoheptadecanoylphosphatidylserine <=> CO2 + Dianteisoheptadecanoylphosphatidylethanolamine in the cytosol_0. anteisoheptadecanoyl-phosphatidylserine decarboxylase (EC 4.1.1.65), no gene assigned.
- Glycerol-3-phosphate + CDP-1,2-dianteisoheptadecanoylglycerol <=> CMP + Dianteisoheptadecanoylphosphatidylglycerophosphate in the cytosol_0. anteisoheptadecanoyl-CDPdiacylglycerol:sn-glycerol-3-phosphate 3-phosphatidyltransferase (EC 2.7.8.5), no gene assigned.
- Dianteisoheptadecanoylphosphatidylglycerophosphate + H2O => Phosphate + H+ + Dianteisoheptadecanoylphosphatidylglycerol in the cytosol_0. anteisoheptadecanoyl-Phosphatidylglycerophosphate phosphohydrolase (EC 3.1.3.27), no gene assigned.
- 2 Dianteisoheptadecanoylphosphatidylglycerol <=> Glycerol + Anteisoheptadecanoylcardiolipin (B. subtilis) in the cytosol_0. anteisoheptadecanoyl-cardiolipin synthase, no gene assigned.
- 2 Phosphatidylglycerol ditetradecanoyl <=> Glycerol + Myristoylcardiolipin (B. subtilis) in the cytosol_0. myristoyl-cardiolipin synthase, no gene assigned.
- 2 Diisohexadecanoylphosphatidylglycerol <=> Glycerol + Isohexadecanoylcardiolipin (B. subtilis) in the cytosol_0. isohexadecanoyl-cardiolipin synthase, no gene assigned.
- 2 Diisopentadecanoylphosphatidylglycerol <=> Glycerol + Isopentadecanoylcardiolipin (B. subtilis) in the cytosol_0. isopentadecanoyl-cardiolipin synthase, no gene assigned.
- 2 Phosphatidylglycerol dihexadecanoyl <=> Glycerol + Palmitoylcardiolipin (B. subtilis) in the cytosol_0. palmitoyl-cardiolipin synthase, no gene assigned.
- 2 Diisotetradecanoylphosphatidylglycerol <=> Glycerol + Isotetradecanoylcardiolipin (B. subtilis) in the cytosol_0. isotetradecanoyl-cardiolipin synthase, no gene assigned.
- 2 Dianteisopentadecanoylphosphatidylglycerol <=> Glycerol + Anteisopentadecanoylcardiolipin (B. subtilis) in the cytosol_0. anteisopentadecanoyl-cardiolipin synthase, no gene assigned.
- CoA + 2 H+ + 12-methyl-tetra-decanoyl-ACP <=> fa4coa + ACP in the cytosol_0. 12-methyl-tetra-decanoyl-ACP:[acyl-carrier-protein] transferase (EC 2.3.1.0), no gene assigned.
- CoA + 2 H+ + 12-methyl-tridecanoyl-ACP <=> fa1coa + ACP in the cytosol_0. 12-methyl-tridecanoyl-ACP:[acyl-carrier-protein] transferase (EC 2.3.1.0), no gene assigned.
- Glycerol-3-phosphate + fa1coa => CoA + 1-isotetradecanoyl-sn-glycerol 3-phosphate in the cytosol_0. isotetradecanoyl-glycerol-3-phosphate O-acyltransferase (EC 2.3.1.15), no gene assigned.
- CoA + 2 H+ + 15-methyl-hexa-decanoyl-ACP <=> fa11coa + ACP in the cytosol_0. 15-methyl-hexa-decanoyl-ACP:[acyl-carrier-protein] transferase (EC 2.3.1.0), no gene assigned.
- Isovaleryl-CoA + ACP <=> CoA + H+ + isovaleryl-ACP in the cytosol_0. 3-methylbutanoyl-CoA:[acyl-carrier-protein] transferase (EC 2.3.1.0), no gene assigned.
- Malonyl-acyl-carrierprotein- + isovaleryl-ACP => CO2 + ACP + 5-methyl-3-oxo-hexanoyl-ACP in the cytosol_0. 3-methylbutanoyl-ACP:malonyl-[acyl-carrier-protein] C-acyltransferase (decarboxylating) (EC 2.3.1.0), no gene assigned.
- CO2 + Myristoyl-ACP + ACP + 2 NADP + H2O => Dodecanoyl-ACP + Malonyl-acyl-carrierprotein- + 2 H+ + 2 NADPH in the cytosol_0. fatty-acyl-ACP synthase (n-C14:0ACP), mitochondrial, no gene assigned.
- Glycerol-3-phosphate + Dodecanoyl-ACP => ACP + 1-dodecanoyl-sn-glycerol 3-phosphate in the cytosol_0. glycerol-3-phosphate acyltransferase (C12:0) (EC 2.3.1.15), no gene assigned.